Aminoacyl-tRNA biosynthesis in an organism or community that the file does not name
Subsystem of Model Exported from COBRA Toolbox (emilpaulitz/PCM), a genome-scale metabolic model of an organism or community that the file does not name. It holds 20 reactions and 16 genes.

- Adenosine 5-triphosphate + L-Alanine + tRNA(Ala) → Diphosphate, Pyrophosphate + Adenosine 5-monophosphate + L-Alanyl-tRNA in the chloroplast. L-alanine:tRNA(Ala) ligase (AMP-forming) (EC 6.1.1.7), encoded by Lj1g3v3330180.1 or Lj1g3v3330180.2 or Lj1g3v3330180.4. Imported from aragem model, gpr from Uniprot
- Adenosine 5-triphosphate + Cysteine + tRNA(Cys) ⇌ Diphosphate, Pyrophosphate + Adenosine 5-monophosphate + L-Cysteinyl-tRNA(Cys) in the chloroplast. L-Cysteine:tRNA(Cys) ligase (AMP-forming) (EC 6.1.1.16), encoded by Lj1g3v1856380.2.
- Adenosine 5-triphosphate + L-Methionine + tRNA(Met) ⇌ Diphosphate, Pyrophosphate + Adenosine 5-monophosphate + L-Methionyl-tRNA in the chloroplast. L-Methionine:tRNAMet ligase (AMP-forming) (EC 6.1.1.10), no gene assigned.
- Adenosine 5-triphosphate + L-Isoleucine + tRNA(Ile) ⇌ Diphosphate, Pyrophosphate + Adenosine 5-monophosphate + L-Isoleucyl-tRNA(Ile) in the chloroplast. L-Isoleucine:tRNA(Ile) ligase (AMP-forming) (EC 6.1.1.5), encoded by Lj6g3v1445620.1.
- Adenosine 5-triphosphate + L-Valine + tRNA(Val) ⇌ Diphosphate, Pyrophosphate + Adenosine 5-monophosphate + L-Valyl-tRNA(Val) in the chloroplast. L-Valine:tRNAVal ligase (AMP-forming) (EC 6.1.1.9), no gene assigned.
- Adenosine 5-triphosphate + L-Tryptophan + tRNA(Trp) ⇌ Diphosphate, Pyrophosphate + Adenosine 5-monophosphate + L-Tryptophanyl-tRNA(Trp) in the chloroplast. L-Tryptophan -tRNA(Trp) ligase (AMP-forming) (EC 6.1.1.2), encoded by Lj0g3v0166889.1.
- Adenosine 5-triphosphate + Glutamine + tRNA(Gln) ⇌ Diphosphate, Pyrophosphate + Adenosine 5-monophosphate + Glutaminyl-tRNA in the chloroplast. L-glutamine:tRNA(Gln) ligase (AMP-forming) (EC 6.1.1.18), no gene assigned.
- Adenosine 5-triphosphate + L-Histidine + tRNA(His) ⇌ Diphosphate, Pyrophosphate + Adenosine 5-monophosphate + L-Histidyl-tRNA(His) in the chloroplast. L-histidine:tRNA(His) ligase (AMP-forming) (EC 6.1.1.21), no gene assigned.
- Adenosine 5-triphosphate + L-Leucine + tRNA(Leu) ⇌ Diphosphate, Pyrophosphate + Adenosine 5-monophosphate + L-Leucyl-tRNA in the chloroplast. L-leucine:tRNA(Leu) ligase (AMP-forming) (EC 6.1.1.4), no gene assigned.
- Adenosine 5-triphosphate + Phenylalanine + tRNA(Phe) ⇌ Diphosphate, Pyrophosphate + Adenosine 5-monophosphate + L-Phenylalanyl-tRNA(Phe) in the chloroplast. L-phenylalanine:tRNA(Ala) ligase (AMP-forming) (EC 6.1.1.20), no gene assigned.
- Adenosine 5-triphosphate + L-Threonine + tRNA(Thr) ⇌ Diphosphate, Pyrophosphate + Adenosine 5-monophosphate + L-Threonyl-tRNA(Thr) in the chloroplast. L-threonine:tRNA(Thr) ligase (AMP-forming) (EC 6.1.1.3), no gene assigned.
- Adenosine 5-diphosphate + Orthophosphate + Glutamate + 2 H+, proton + Glutaminyl-tRNA → H2O, water + Adenosine 5-triphosphate + Glutamine + L-Glutamyl-tRNA(Gln) in the chloroplast. Glu-tRNA(Gln):L-glutamine amido-ligase (ADP-forming) (EC 6.3.5.7), encoded by Lj6g3v0922040.1 or Lj6g3v0925890.1. Evidence and GPR from Uniprot or BRENDA
- Adenosine 5-triphosphate + L-Arginine + tRNA(Arg) → Diphosphate, Pyrophosphate + Adenosine 5-monophosphate + L-Arginyl-tRNA(Arg) in the chloroplast. L-arginine:tRNA(Arg) ligase (AMP-forming) (EC 6.1.1.19), encoded by Lj2g3v0879000.1 or Lj2g3v0879000.2 or Lj2g3v0879000.3. Imported from aragem model, gpr from Uniprot
- Adenosine 5-triphosphate + Glycine + tRNA(Gly) → Diphosphate, Pyrophosphate + Adenosine 5-monophosphate + Glycyl-tRNA(Gly) in the chloroplast. glycine:tRNA(Gly) ligase (AMP-forming) (EC 6.1.1.14), no gene assigned. Imported from aragem model, gpr from Uniprot
- Adenosine 5-triphosphate + Serine + tRNA(Ser) → Diphosphate, Pyrophosphate + Adenosine 5-monophosphate + L-Seryl-tRNA(Ser) in the chloroplast. L-serine:tRNA(Ser) ligase (AMP-forming) (EC 6.1.1.11), encoded by Lj1g3v1514800.2. Imported from aragem model, gpr from Uniprot
- Adenosine 5-triphosphate + Lysine + tRNA(Lys) → Diphosphate, Pyrophosphate + Adenosine 5-monophosphate + L-Lysyl-tRNA in the chloroplast. L-lysine:tRNALys ligase (AMP-forming) (EC 6.1.1.6), no gene assigned. Imported from aragem model, gpr from Uniprot
- Adenosine 5-triphosphate + L-Asparagine + tRNA(Asn) → Diphosphate, Pyrophosphate + Adenosine 5-monophosphate + L-Asparaginyl-tRNA(Asn) in the chloroplast. L-asparagine:tRNA(Asn) ligase (AMP-forming) (EC 6.1.1.22), encoded by Lj4g3v1259110.2. Imported from aragem model, gpr from Uniprot
- Adenosine 5-triphosphate + Aspartate + tRNA(Asp) → Diphosphate, Pyrophosphate + Adenosine 5-monophosphate + L-Aspartyl-tRNA(Asp) in the chloroplast. L-aspartate:tRNA(Asp) ligase (AMP-forming) (EC 6.1.1.12, 6.1.1.23), no gene assigned. Imported from aragem model, gpr from Uniprot
- Adenosine 5-triphosphate + L-Tyrosine + tRNA(Tyr) → Diphosphate, Pyrophosphate + Adenosine 5-monophosphate + L-Tyrosyl-tRNA(Tyr) in the chloroplast. L-tyrosine:tRNA(Tyr) ligase (AMP-forming) (EC 6.1.1.1), encoded by Lj0g3v0203509.1 or Lj3g3v0461620.1. Imported from aragem model, gpr from Uniprot
- Adenosine 5-triphosphate + L-Proline + tRNA(Pro) → Diphosphate, Pyrophosphate + Adenosine 5-monophosphate + L-Prolyl-tRNA(Pro) in the chloroplast. L-proline:tRNA(Pro) ligase (AMP-forming) (EC 6.1.1.15), encoded by Lj0g3v0296119.1. Imported from aragem model, gpr from Uniprot

Genes: Lj1g3v3330180.1, Lj1g3v3330180.2, Lj1g3v3330180.4, Lj2g3v0879000.1, Lj2g3v0879000.2, Lj2g3v0879000.3, Lj1g3v1856380.2, Lj1g3v1514800.2, Lj4g3v1259110.2, Lj6g3v1445620.1, Lj0g3v0203509.1, Lj3g3v0461620.1, Lj0g3v0166889.1, Lj0g3v0296119.1, Lj6g3v0922040.1, Lj6g3v0925890.1